Transport aa in Plasmodium falciparum
Subsystem of all_models_refined (auz107/DS_Lab), a genome-scale metabolic model of Plasmodium falciparum. It holds 33 reactions and 6 genes.

- L_Alanine [extracellular space] + H [extracellular space] <=> L_Alanine [cytosol] + H [cytosol]. L alanine reversible transport via proton symport, encoded by (PFF1430c) or (PFL0420w) or (PFL1515c) or (PFB0435c) or (PFE0775c) or (PF11_0334).
- L_Alanine [extracellular space] + L_Glutamine [cytosol] <=> L_Alanine [cytosol] + L_Glutamine [extracellular space]. L-alanine/glutamine reversible exchange, encoded by (PFF1430c) or (PFL0420w) or (PFL1515c) or (PFB0435c) or (PFE0775c) or (PF11_0334).
- L_Alanine [extracellular space] + Glycine [cytosol] <=> L_Alanine [cytosol] + Glycine [extracellular space]. L-alanine/glycine reversible exchange, encoded by (PFF1430c) or (PFL0420w) or (PFL1515c) or (PFB0435c) or (PFE0775c) or (PF11_0334).
- L_Cysteine [cytosol] + Glycine [extracellular space] <=> L_Cysteine [extracellular space] + Glycine [cytosol]. CYSGLYexR, encoded by (PFF1430c) or (PFL0420w) or (PFL1515c) or (PFB0435c) or (PFE0775c) or (PF11_0334).
- L_Cysteine [extracellular space] + L_Glutamine [cytosol] <=> L_Cysteine [cytosol] + L_Glutamine [extracellular space]. L-cysteine/L-glutamine reversible exchanger, encoded by (PFF1430c) or (PFL0420w) or (PFL1515c) or (PFB0435c) or (PFE0775c) or (PF11_0334).
- L_Cysteine [extracellular space] + H [extracellular space] <=> L_Cysteine [cytosol] + H [cytosol]. L cysteine reversible transport via proton symport, encoded by (PFF1430c) or (PFL0420w) or (PFL1515c) or (PFB0435c) or (PFE0775c) or (PF11_0334).
- L_Glutamine [extracellular space] + H [extracellular space] <=> L_Glutamine [cytosol] + H [cytosol]. L glutamine reversible transport via proton symport, encoded by (PFF1430c) or (PFL0420w) or (PFL1515c) or (PFB0435c) or (PFE0775c) or (PF11_0334).
- L_Glutamine [cytosol] + L_Serine [extracellular space] <=> L_Glutamine [extracellular space] + L_Serine [cytosol]. L-Serine/Glutamine reversible exchange, encoded by (PFF1430c) or (PFL0420w) or (PFL1515c) or (PFB0435c) or (PFE0775c) or (PF11_0334).
- L_Glutamine [cytosol] + L_Threonine [extracellular space] <=> L_Glutamine [extracellular space] + L_Threonine [cytosol]. L-threonine/glycine reversible exchange, encoded by (PFF1430c) or (PFL0420w) or (PFL1515c) or (PFB0435c) or (PFE0775c) or (PF11_0334).
- Glycine [cytosol] + L_Threonine [extracellular space] <=> Glycine [extracellular space] + L_Threonine [cytosol]. L-threonine/glycine reversible exchange, encoded by (PFF1430c) or (PFL0420w) or (PFL1515c) or (PFB0435c) or (PFE0775c) or (PF11_0334).
- Glycine [extracellular space] + H [extracellular space] <=> Glycine [cytosol] + H [cytosol]. Glycine reversible transport via proton symport, encoded by (PFF1430c) or (PFL0420w) or (PFL1515c) or (PFB0435c) or (PFE0775c) or (PF11_0334).
- Glycine [cytosol] + L_Serine [extracellular space] <=> Glycine [extracellular space] + L_Serine [cytosol]. L-Serine/Glycine reversible exchange, encoded by (PFF1430c) or (PFL0420w) or (PFL1515c) or (PFB0435c) or (PFE0775c) or (PF11_0334).
- L-Cystine [extracellular space] + L_Serine [cytosol] => L-Cystine [cytosol] + L_Serine [extracellular space]. L-cystine/glycine exchanger (cystine in), encoded by (PFF1430c) or (PFL0420w) or (PFL1515c) or (PFB0435c) or (PFE0775c) or (PF11_0334).
- H [extracellular space] + L_Serine [extracellular space] <=> H [cytosol] + L_Serine [cytosol]. L serine reversible transport via proton symport, encoded by (PFF1430c) or (PFL0420w) or (PFL1515c) or (PFB0435c) or (PFE0775c) or (PF11_0334).
- H [extracellular space] + L_Threonine [extracellular space] <=> H [cytosol] + L_Threonine [cytosol]. L threonine reversible transport via proton symport, encoded by (PFF1430c) or (PFL0420w) or (PFL1515c) or (PFB0435c) or (PFE0775c) or (PF11_0334).
- S Adenosyl L methionine [extracellular space] + H [extracellular space] => S Adenosyl L methionine [cytosol] + H [cytosol]. S adenosyl L methionine transport in via proton symport, encoded by (PFF1430c) or (PFL0420w) or (PFL1515c) or (PFB0435c) or (PFE0775c) or (PF11_0334).
- L_Arginine [extracellular space] + H [extracellular space] <=> L_Arginine [cytosol] + H [cytosol]. L arganine reversible transport via proton symport, encoded by (PFF1430c) or (PFL0420w) or (PFL1515c) or (PFB0435c) or (PFE0775c) or (PF11_0334).
- L_Asparagine [extracellular space] + H [extracellular space] <=> L_Asparagine [cytosol] + H [cytosol]. L asparagine reversible transport via proton symport, encoded by (PFF1430c) or (PFL0420w) or (PFL1515c) or (PFB0435c) or (PFE0775c) or (PF11_0334).
- L_Aspartate [extracellular space] + H [extracellular space] <=> L_Aspartate [cytosol] + H [cytosol]. L aspartate reversible transport via proton symport, encoded by (PFF1430c) or (PFL0420w) or (PFL1515c) or (PFB0435c) or (PFE0775c) or (PF11_0334).
- H [extracellular space] + L_Histidine [extracellular space] <=> H [cytosol] + L_Histidine [cytosol]. L histidine reversible transport via proton symport, encoded by (PFF1430c) or (PFL0420w) or (PFL1515c) or (PFB0435c) or (PFE0775c) or (PF11_0334).
- H [extracellular space] + L_Isoleucine [extracellular space] <=> H [cytosol] + L_Isoleucine [cytosol]. L isoleucine reversible transport via proton symport, encoded by (PFF1430c) or (PFL0420w) or (PFL1515c) or (PFB0435c) or (PFE0775c) or (PF11_0334).
- H [extracellular space] + L_Methionine [extracellular space] <=> H [cytosol] + L_Methionine [cytosol]. L methionine reversible transport via proton symport, encoded by (PFF1430c) or (PFL0420w) or (PFL1515c) or (PFB0435c) or (PFE0775c) or (PF11_0334).
- H [extracellular space] + L_Phenylalanine [extracellular space] <=> H [cytosol] + L_Phenylalanine [cytosol]. L phenylalanine reversible transport via proton symport, encoded by (PFF1430c) or (PFL0420w) or (PFL1515c) or (PFB0435c) or (PFE0775c) or (PF11_0334).
- H [extracellular space] + L_Proline [extracellular space] <=> H [cytosol] + L_Proline [cytosol]. L proline reversible transport via proton symport, encoded by (PFF1430c) or (PFL0420w) or (PFL1515c) or (PFB0435c) or (PFE0775c) or (PF11_0334).
- H [extracellular space] + L_Tryptophan [extracellular space] <=> H [cytosol] + L_Tryptophan [cytosol]. L tryptophan reversible transport via proton symport, encoded by (PFF1430c) or (PFL0420w) or (PFL1515c) or (PFB0435c) or (PFE0775c) or (PF11_0334).
- H [extracellular space] + L_Tyrosine [extracellular space] <=> H [cytosol] + L_Tyrosine [cytosol]. L tyrosine reversible transport via proton symport, encoded by (PFF1430c) or (PFL0420w) or (PFL1515c) or (PFB0435c) or (PFE0775c) or (PF11_0334).
- H [extracellular space] + L_Valine [extracellular space] <=> H [cytosol] + L_Valine [cytosol]. L valine reversible transport via proton symport, encoded by (PFF1430c) or (PFL0420w) or (PFL1515c) or (PFB0435c) or (PFE0775c) or (PF11_0334).
- L_Arginine [extracellular space] + L_Lysine [cytosol] => L_Arginine [cytosol] + L_Lysine [extracellular space]. Arginine/Lysine exchanger (Arg in), encoded by (PFF1430c) or (PFL0420w) or (PFL1515c) or (PFB0435c) or (PFE0775c) or (PF11_0334).
- H [extracellular space] + L_Lysine [extracellular space] <=> H [cytosol] + L_Lysine [cytosol]. L lysine reversible transport via proton symport, encoded by (PFF1430c) or (PFL0420w) or (PFL1515c) or (PFB0435c) or (PFE0775c) or (PF11_0334).
- L-Cystine [extracellular space] + L_Glutamate [cytosol] => L-Cystine [cytosol] + L_Glutamate [extracellular space]. L-cystine/L-glutamate exchanger, encoded by (PFF1430c) or (PFL0420w) or (PFL1515c) or (PFB0435c) or (PFE0775c) or (PF11_0334).
- L_Glutamate [extracellular space] + H [extracellular space] <=> L_Glutamate [cytosol] + H [cytosol]. L glutamate transport via proton symport  reversible, encoded by (PFF1430c) or (PFL0420w) or (PFL1515c) or (PFB0435c) or (PFE0775c) or (PF11_0334).
- H [extracellular space] + L_Leucine [extracellular space] <=> H [cytosol] + L_Leucine [cytosol]. L leucine reversible transport via proton symport, encoded by (PFF1430c) or (PFL0420w) or (PFL1515c) or (PFB0435c) or (PFE0775c) or (PF11_0334).
- L_Leucine [cytosol] + L_Methionine [extracellular space] => L_Leucine [extracellular space] + L_Methionine [cytosol]. Methionine/Leucine exchange (Met in), encoded by (PFF1430c) or (PFL0420w) or (PFL1515c) or (PFB0435c) or (PFE0775c) or (PF11_0334).

Genes: PFF1430c, PFL0420w, PFL1515c, PFB0435c, PFE0775c, PF11_0334